Path2Models BMID000000142669: Cyanoamino acid metabolism
Organism: Chamaesiphon minutus PCC 6605
11 reactions and 9 genes.
The model assigns no subsystems; reactions are grouped by the KEGG pathway of their KEGG reaction, so a group may be only a fragment of its pathway. Arrows are two-way because the pipeline did not curate directions.

1. 5,10-Methylenetetrahydrofolate:glycine hydroxymethyltransferase (MNXR2619_i), EC 2.1.2.1
   (6R)-5,10-methylenetetrahydrofolate + H2O + glycine ⇌ L-serine + (6S)-5,6,7,8-tetrahydrofolate  (intracellular)
   Genes: Cha6605_0327 or Cha6605_4583

2. (5-Glutamyl)-peptide:amino-acid 5-glutamyltransferase (MNXR41383_i), EC 2.3.2.2
   H2O + gamma-Glutamyl-beta-cyanoalanine ⇌ H(+) + 3-cyano-L-alaninate + L-glutamate  (intracellular)
   Genes: Cha6605_5552

3. gamma-Glutamyl-beta-aminopropiononitrile amidohydrolase (MNXR59575_i), EC 2.3.2.2
   H2O + gamma-glutamyl-beta-aminopropiononitrile ⇌ β-aminopropionitrile + L-glutamate  (intracellular)
   Genes: Cha6605_5552

4. RXN-5341.c (MNXR22682_i), EC 3.2.1.21
   H2O + linamarin ⇌ beta-D-glucose + 2-hydroxy-2-methylpropanenitrile  (intracellular)
   Genes: Cha6605_0231

5. RXN-9674.c (MNXR23958_i), EC 3.2.1.21
   beta-D-glucose + (2R)-2-hydroxy-2-methylbutanenitrile ⇌ lotaustralin + H2O  (intracellular)
   Genes: Cha6605_0231

6. RXN-9588.c (MNXR12066_i), EC 3.2.1.-, 3.2.1.21
   H2O + dhurrin ⇌ beta-D-glucose + (S)-4-hydroxymandelonitrile  (intracellular)
   Genes: Cha6605_0231

7. amygdalin beta-glucosidase (MNXR8496_i), EC 3.2.1.117, 3.2.1.21
   H2O + (R)-amygdalin ⇌ (R)-prunasin + D-glucopyranose  (intracellular)
   Genes: Cha6605_0231

8. (R)-Prunasin beta-D-glucohydrolase (MNXR8497_i), EC 3.2.1.118, 3.2.1.21
   H2O + (R)-prunasin ⇌ mandelonitrile + D-glucopyranose  (intracellular)
   Genes: Cha6605_0231

9. Formamide amidohydrolase (MNXR2273_i), EC 3.5.1.49
   formamide + H2O ⇌ NH4(+) + formate  (intracellular)
   Genes: Cha6605_2109 or Cha6605_3568

10. L-Asparagine amidohydrolase (MNXR842_i), EC 3.5.1.1, 3.5.1.38, 3.5.5.4
   NH4(+) + L-aspartate(1-) ⇌ L-asparagine zwitterion + H2O  (intracellular)
   Genes: Cha6605_5076 or Cha6605_3030 or Cha6605_5883

11. L-aspartate:ammonia ligase (AMP-forming) (MNXR844_i), EC 6.3.1.1, 6.3.5.4
   H(+) + diphosphate(3-) + AMP + L-asparagine zwitterion ⇌ NH4(+) + ATP + L-aspartate(1-)  (intracellular)
   Genes: Cha6605_3030 or Cha6605_5076 or Cha6605_5883

Genes: Cha6605_5076, Cha6605_3030, Cha6605_5883, Cha6605_0327, Cha6605_4583, Cha6605_5552, Cha6605_0231, Cha6605_2109, Cha6605_3568